470565.129 (emmamglass/ProbioticsAndWomensHealth): Thiamine metabolism
Organism: Prevotella histicola
7 reactions and 10 genes.
The model file names no subsystems; reactions are grouped by the subsystem or pathway that their identifiers have in BiGG, VMH, KEGG or MetaCyc, so a group may be only a fragment of its pathway.
The model names genes by KEGG entries, such as pdn:HMPREF9137_1739. These are probably homologs, not this organism's own genes.

1. 1-Deoxy-D-Xylulose-5-Phosphate Synthase, EC 2.2.1.7
   Pyruvate + H+ + Glyceraldehyde3-phosphate => 1-deoxy-D-xylulose5-phosphate + CO2  (cytosol)
   Genes: pdn:HMPREF9137_1739 or pfus:ADJ77_00625

2. Hydroxymethylpyrimidine Kinase (Phosphorylating), EC 2.7.1.49
   Toxopyrimidine + ATP <=> ADP + H+ + 4-Amino-5-phosphomethyl-2-methylpyrimidine  (cytosol)
   Genes: pru:PRU_2766 or pfus:ADJ77_06950 or pdn:HMPREF9137_0302

3. Hydroxymethylpyrimidine Phosphokinase, EC 2.7.4.7
   4-Amino-5-phosphomethyl-2-methylpyrimidine + ATP <=> 4-Amino-2-methyl-5-diphosphomethylpyrimidine + ADP  (cytosol)
   Genes: pru:PRU_2766 or pfus:ADJ77_06950 or pdn:HMPREF9137_0302

4. Rxnqt-4191.D, EC 3.1.3.-, 3.1.3.100, 3.1.3.2
   Thiamine phosphate + H2O => Thiamin + Phosphate + H+  (cytosol)
   Genes: psuu:Psuf_007680 or llm:llmg_1854 or pfus:ADJ77_01240

5. Thiamine Pyrophosphokinase, EC 2.7.6.2
   ATP + Thiamin <=> AMP + TPP + H+  (cytosol)
   Genes: pmz:HMPREF0659_A6426

6. Thiamin Diphosphate Phosphohydrolase, EC 3.6.1.15
   H2O + TPP <=> Phosphate + H+ + Thiamine phosphate  (cytosol)
   Genes: psuu:Psuf_007680 or pfus:ADJ77_01240

7. ATP:thiamin-phosphate phosphotransferase, EC 2.7.4.16
   ATP + Thiamine phosphate => ADP + TPP  (cytosol)
   Genes: pje:CRM71_04155

Genes: pdn:HMPREF9137_1739, pfus:ADJ77_00625, psuu:Psuf_007680, llm:llmg_1854, pfus:ADJ77_01240, pru:PRU_2766, pfus:ADJ77_06950, pdn:HMPREF9137_0302, pmz:HMPREF0659_A6426, pje:CRM71_04155